One subsystem of SRR9205684.asm1 (Gibbons-Lab/2021_microbiome_course_data), a genome-scale metabolic model of an organism or community that the file does not name: 6 reactions and 4 genes.
The model file names no subsystems; reactions are grouped by the subsystem or pathway that their identifiers have in BiGG, VMH, KEGG or MetaCyc, so a group may be only a fragment of its pathway.

reaction | equation | compartment | EC | gene rule | PMID
Dihydrodipicolinate reductase (NADH) reversible | 2,3-Dihydrodipicolinate + H+ + NADH → NAD+ + 2,3,4,5-Tetrahydrodipicolinate | cytosol | 1.3.1.26 | k141_92_185 | -
L-2,3,4,5-tetrahydrodipicolinate N2-acetyltransferase | Acetyl-CoA + H2O + 2,3,4,5-Tetrahydrodipicolinate ⇌ CoA + N-Acetyl-L-2-amino-6-oxopimelate | cytosol | 2.3.1.-, 2.3.1.89 | k141_20_70 | -
E N-acetyl-L,L-diaminopimelate aminotransferase | L-Glutamate + N-Acetyl-L-2-amino-6-oxopimelate ⇌ 2-Oxoglutarate + N6-Acetyl-LL-2,6-diaminoheptanedioate | cytosol | 2.6.1.- | k141_66_150 | -
AACT | Acetyl-CoA + 2-Oxoglutarate + H2O + 2 H+ ⇌ CoA + 2 Hydroxybutane 1 2 4 tricarboxylate C7H7O7 | cytosol | - | k141_42_18 | -
HCITI | 2 Hydroxybutane 1 2 4 tricarboxylate C7H7O7 ⇌ Homoisocitrate C7H7O7 | cytosol | - | - | -
HICITD | Homoisocitrate C7H7O7 + NAD+ ⇌ 2 Oxoadipate + CO2 + 3 H+ + NADH | cytosol | - | k141_42_18 | -

Subsystem: Lysine biosynthesis